Secondary transporters in an organism or community that the file does not name
Subsystem of SRR9222409.asm1 (Gibbons-Lab/2021_microbiome_course_data), a genome-scale metabolic model of an organism or community that the file does not name. It holds 6 reactions and 5 genes.
The model file names no subsystems; reactions are grouped by the subsystem or pathway that their identifiers have in BiGG, VMH, KEGG or MetaCyc, so a group may be only a fragment of its pathway.

1. ABG4t2
   4-aminobenzoate-glutamate [extracellular space] + H+ [extracellular space] => 4-aminobenzoate-glutamate [cytosol] + H+ [cytosol]
   Genes: k141_79_15

2. CAt6
   Calcium [cytosol] + Sodium [extracellular space] <=> Calcium [extracellular space] + Sodium [cytosol]
   Genes: k141_0_195
   Rhea 29255, 29256; MetaNetX MNXR96460

3. GALt2_3
   Beta D-Galactose [extracellular space] + H+ [extracellular space] => Beta D-Galactose [cytosol] + H+ [cytosol]

4. NAt6
   H+ [extracellular space] + Sodium [extracellular space] => H+ [cytosol] + Sodium [cytosol]
   Genes: k141_102_182

5. D sorbitol transport in via proton symport
   H+ [extracellular space] + D-Sorbitol [extracellular space] => H+ [cytosol] + D-Sorbitol [cytosol]
   Genes: k141_59_57
   MetaNetX MNXR104291

6. Major Facilitator(MFS) TCDB:2.A.1.14.6
   Sodium [extracellular space] + Phosphate [extracellular space] => Sodium [cytosol] + Phosphate [cytosol]
   Genes: k141_82_107
   MetaNetX MNXR102849